One subsystem of AGORA2 Lactobacillus johnsonii pf01, a genome-scale metabolic model of Lactobacillus johnsonii pf01, version 2.01: 4 reactions and 9 genes.
Reactions are grouped by the subsystem they have in other AGORA2 strains.

1. Adenine Phosphoribosyltransferase, EC 2.4.2.7, 2.4.2.8
   Adenine + 5-Phospho-alpha-D-ribose 1-diphosphate => AMP + Diphosphate  (cytoplasm)
   Genes: H0I41_RS03835 [WP_004897152.1] or PF01_RS02460

2. Guanine Phosphoribosyltransferase, EC 2.4.2.22, 2.4.2.7, 2.4.2.8
   Guanine + 5-Phospho-alpha-D-ribose 1-diphosphate => GMP + Diphosphate  (cytoplasm)
   Genes: PF01_RS00950 or PF01_RS01425

3. Hypoxanthine Phosphoribosyltransferase (Hypoxanthine), EC 2.4.2.8
   Hypoxanthine + 5-Phospho-alpha-D-ribose 1-diphosphate => IMP + Diphosphate  (cytoplasm)
   Genes: PF01_RS01425 or PF01_RS00950

4. uracil phosphoribosyltransferase, EC 2.4.2.9
   5-Phospho-alpha-D-ribose 1-diphosphate + uracil => Diphosphate + UMP  (cytoplasm)
   Genes: (PF01_RS02870 or PF01_RS02895) and (PF01_RS02895 or PF01_RS04505 or upp [WP_004897613.1] or WP_004898234.1 or PF01_RS02870)

Subsystem: Nucleotide salvage pathway